Organism: Mus musculus
Category: Metabolic

Description:
A triglyceride (TG, triacylglycerol, TAG, or triacylglyceride) is an ester derived from glycerol and three fatty acids. Triglycerides are the main constituents of body fat in humans and other animals, as well as vegetable fat. They are also present in the blood to enable the bidirectional transference of adipose fat and blood glucose from the liver, and are a major component of human skin oils (Wikipedia). De novo biosynthesis of triglycerides is also known as the phosphatidic acid pathway, and it is mainly associated with the liver and adipose tissue. All membrane-localized enzymes are coloured dark green in the image. First, dihydroxyacetone phosphate (or glycerone phosphate) from glycolysis is used by the cytosolic enzyme glycerol-3-phosphate dehydrogenase [NAD(+)] to synthesize sn-glycerol 3-phosphate. Second, the mitochondrial outer membrane enzyme glycerol-3-phosphate acyltransferase esterifies an acyl-group to the sn-1 position of sn-glycerol 3-phosphate to form 1-acyl-sn-glycerol 3-phosphate (lysophosphatidic acid or LPA). The next three steps are localized to the endoplasmic reticulum membrane. The enzyme 1-acyl-sn-glycerol-3-phosphate acyltransferase converts LPA into phosphatidic acid (1,2-diacyl-sn-glycerol 3-phosphate) by esterifying an acyl-group to the sn-2 position of the glycerol backbone. Next, magnesium-dependent phosphatidate phosphatase catalyzes the conversion of phosphatidic acid into diacylglycerol. Last, the enzyme diacylglycerol O-acyltransferase synthesizes triacylglycerol from diacylglycerol and a fatty acyl-CoA.

Reactions and transport:
1. NADH + Dihydroxyacetone phosphate + Hydrogen Ion => NAD + Glycerol 3-phosphate; catalysed by Glycerol-3-phosphate dehydrogenase [NAD(+)], cytoplasmic (Gpd1)
2. Docosanoyl-CoA + Glycerol 3-phosphate => Coenzyme A + LPA(22:0/0:0); catalysed by Glycerol-3-phosphate acyltransferase 1, mitochondrial (Gpam)
3. Transport: LPA(22:0/0:0) [Mitochondrial Outer Membrane] => LPA(22:0/0:0) [Endoplasmic Reticulum Membrane]
4. Anteisoheneicosanoyl-CoA + LPA(22:0/0:0) => Coenzyme A + PA(22:0/a-21:0); catalysed by 1-acyl-sn-glycerol-3-phosphate acyltransferase beta (Agpat2)
5. Water + PA(22:0/a-21:0) => DG(22:0/a-21:0/0:0) + Phosphate; catalysed by Phosphatidate phosphatase LPIN1 (Lpin1)
6. DG(22:0/a-21:0/0:0) + Isohexadecanoyl-CoA => Coenzyme A + TG(22:0/a-21:0/i-16:0); catalysed by Diacylglycerol O-acyltransferase 1 (Dgat1)

Linked pathways:
Glycolysis via Dihydroxyacetone phosphate

Proteins:
Diacylglycerol O-acyltransferase 1 (Dgat1, Q9Z2A7); Glycerol-3-phosphate acyltransferase 1, mitochondrial (Gpam, Q61586); Phosphatidate phosphatase LPIN1 (Lpin1, Q91ZP3); 1-acyl-sn-glycerol-3-phosphate acyltransferase beta (Agpat2, Q8K3K7); Glycerol-3-phosphate dehydrogenase [NAD(+)], cytoplasmic (Gpd1, P13707)

Metabolites:
Anteisoheneicosanoyl-CoA; Coenzyme A; DG(22:0/a-21:0/0:0); Dihydroxyacetone phosphate; Docosanoyl-CoA; Glycerol 3-phosphate; Hydrogen Ion; Isohexadecanoyl-CoA; LPA(22:0/0:0); NAD; NADH; PA(22:0/a-21:0); Phosphate; TG(22:0/a-21:0/i-16:0); Water

Pathway: De Novo Triacylglycerol Biosynthesis TG(22:0/a-21:0/i-16:0) (SMP0102655, PW103695)